Genome-scale model of Yarrowia lipolytica W29 (yhong075-sketch/iyali26_gem): Pyrimidine metabolism
Organism: Yarrowia lipolytica
64 reactions and 29 genes.

1. 5'-nucleotidase (CMP), EC 3.1.3.5, 3.1.3.-, 3.1.3.2, 3.1.3.91
   H2O + CMP => phosphate + cytidine  (cytoplasm)
   Genes: YALI1_F34187g

2. cytidine deaminase, EC 3.5.4.5
   H+_p+1 + H2O + cytidine => ammonium + uridine  (cytoplasm)
   Genes: YALI1_D21023g

3. uridine kinase (ATP:uridine), EC 2.7.1.48
   ATP + uridine => ADP + UMP  (cytoplasm)
   Genes: YALI1_E36477g

4. 5'-nucleotidase (UMP), EC 3.1.3.5, 3.1.3.-, 3.1.3.2, 3.1.3.91
   H2O + UMP => phosphate + uridine  (cytoplasm)
   Genes: YALI1_F34187g

5. uridine kinase (GTP:uridine), EC 2.7.1.48
   uridine + GTP => UMP + GDP  (cytoplasm)
   Genes: YALI1_E36477g

6. UMP kinase, EC 2.7.4.14, 2.7.4.22, 2.7.4.4
   ATP + UMP <=> UDP + ADP  (cytoplasm)
   Genes: YALI1_F12969g

7. UTP:uridine 5'-phosphotransferase, EC 2.7.1.48
   uridine + UTP <=> UDP + UMP  (cytoplasm)
   Genes: YALI1_E36477g

8. ITP:uridine 5'-phosphotransferase, EC 2.7.1.48
   uridine + ITP <=> UMP + IDP  (cytoplasm)
   Genes: YALI1_E36477g

9. dATP:uridine 5'-phosphotransferase, EC 2.7.1.48
   uridine + dATP <=> UMP + dADP  (cytoplasm)
   Genes: YALI1_E36477g

10. dGTP:uridine 5'-phosphotransferase, EC 2.7.1.48
   uridine + dGTP <=> UMP + dGDP  (cytoplasm)
   Genes: YALI1_E36477g

11. dTTP:uridine 5'-phosphotransferase, EC 2.7.1.48
   uridine + dTTP <=> UMP + dTDP  (cytoplasm)
   Genes: YALI1_E36477g

12. dCTP:uridine 5'-phosphotransferase, EC 2.7.1.48
   uridine + dCTP <=> UMP + dCDP  (cytoplasm)
   Genes: YALI1_E36477g

13. dUTP:uridine 5'-phosphotransferase, EC 2.7.1.48
   uridine + dUTP <=> UMP + dUDP  (cytoplasm)
   Genes: YALI1_E36477g

14. nucleoside diphosphate kinase, EC 2.7.4.6
   ATP + dUDP <=> ADP + dUTP  (cytoplasm)
   Genes: YALI1_F12874g

15. dUTP diphosphatase, EC 3.6.1.23
   H2O + dUTP => diphosphate + dUMP  (cytoplasm)
   Genes: COBRAProtein295

16. dCMP deaminase, EC 3.5.4.12
   H+_p+1 + H2O + dCMP <=> ammonium + dUMP  (cytoplasm)
   Genes: YALI1_C32031g

17. thymidylate synthase, EC 2.1.1.45
   5,10-methylenetetrahydrofolate + dUMP => dihydrofolic acid + dTMP  (cytoplasm)
   Genes: YALI1_C15297g

18. dTMP kinase, EC 2.7.4.9
   ATP + dTMP <=> ADP + dTDP  (cytoplasm)
   Genes: YALI1_C18590g

19. nucleoside diphosphate kinase, EC 2.7.4.6
   ATP + dTDP <=> ADP + dTTP  (cytoplasm)
   Genes: YALI1_F12874g

20. dTTP:cytidine 5'-phosphotransferase, EC 2.7.1.48
   cytidine + dTTP <=> CMP + dTDP  (cytoplasm)
   Genes: YALI1_E36477g

21. dTDP phosphohydrolase, EC 3.6.1.5, 3.6.1.55, 3.6.1.6, 3.6.1.-
   H2O + dTDP => phosphate + dTMP  (cytoplasm)
   Genes: YALI1_C27061g or YALI1_A01198g

22. 5'-nucleotidase (dTMP), EC 3.1.3.5, 3.1.3.-, 3.1.3.31, 3.1.3.89, 3.1.3.35
   H2O + dTMP => phosphate + thymidine  (cytoplasm)
   Genes: YALI1_F34187g

23. thymidine phosphorylase, EC 2.4.2.4, 2.4.2.1
   phosphate + thymidine <=> 2-deoxy-D-ribofuranose 1-phosphate + thymine  (cytoplasm)
   Genes: YALI1_F37714g

24. deoxyuridine phosphorylase, EC 2.4.2.1
   phosphate + 2'-deoxyuridine <=> uracil + 2-deoxy-D-ribofuranose 1-phosphate  (cytoplasm)
   Genes: YALI1_F37714g

25. uracil phosphoribosyltransferase, EC 2.4.2.9
   PRPP + uracil + 5 H+_p+1 => UMP + diphosphate  (cytoplasm)
   Genes: YALI1_F38986g

26. UMP:diphosphate phospho-alpha-D-ribosyltransferase, EC 2.4.2.9
   PRPP + uracil + 5 H+_p+1 => UMP + diphosphate  (cytoplasm)
   Genes: YALI1_E24479g or YALI1_F38986g

27. dTTP nucleotidohydrolase, EC 3.6.1.5, 3.6.1.15, 3.6.1.39
   H2O + dTTP => phosphate + dTDP  (cytoplasm)
   Genes: YALI1_C27061g or YALI1_A01198g

28. uridylate kinase (dUMP), EC 2.7.4.9, 2.7.4.13, 2.7.4.14, 2.7.4.4
   ATP + dUMP <=> ADP + dUDP  (cytoplasm)
   Genes: YALI1_F12969g

29. dUTP:cytidine 5'-phosphotransferase, EC 2.7.1.48
   cytidine + dUTP <=> CMP + dUDP  (cytoplasm)
   Genes: YALI1_E36477g

30. nucleoside diphosphate kinase, EC 2.7.4.6
   ATP + dCDP <=> ADP + dCTP  (cytoplasm)
   Genes: YALI1_F12874g

31. dCTP deaminase, EC 3.5.4.12
   H+_p+1 + H2O + dCTP => ammonium + dUTP  (cytoplasm)
   Genes: YALI1_C32031g

32. dCTP:cytidine 5'-phosphotransferase, EC 2.7.1.48
   cytidine + dCTP <=> CMP + dCDP  (cytoplasm)
   Genes: YALI1_E36477g

33. cytidylate kinase (dCMP), EC 2.7.4.14, 2.7.4.13, 2.7.4.25
   ATP + dCMP <=> ADP + dCDP  (cytoplasm)
   Genes: YALI1_F12969g

34. dGTP:cytidine 5'-phosphotransferase, EC 2.7.1.48
   cytidine + dGTP <=> CMP + dGDP  (cytoplasm)
   Genes: YALI1_E36477g

35. dATP:cytidine 5'-phosphotransferase, EC 2.7.1.48
   cytidine + dATP <=> CMP + dADP  (cytoplasm)
   Genes: YALI1_E36477g

36. ITP:cytidine 5'-phosphotransferase, EC 2.7.1.48
   cytidine + ITP <=> CMP + IDP  (cytoplasm)
   Genes: YALI1_E36477g

37. cytidine kinase (GTP), EC 2.7.1.48
   cytidine + GTP => CMP + GDP  (cytoplasm)
   Genes: YALI1_E36477g

38. ATP:cytidine 5'-phosphotransferase, EC 2.7.1.48
   ATP + cytidine <=> CMP + ADP  (cytoplasm)
   Genes: YALI1_E36477g

39. UTP:cytidine 5'-phosphotransferase, EC 2.7.1.48
   cytidine + UTP <=> UDP + CMP  (cytoplasm)
   Genes: YALI1_E36477g

40. dihydroorotase, EC 3.5.2.3
   H2O + (S)-dihydroorotate <=> N-carbamoyl-L-aspartate  (cytoplasm)
   Genes: YALI1_F29987g

41. dihydoorotic acid dehydrogenase, EC 1.3.98.1, 1.3.5.2
   fumarate + (S)-dihydroorotate => orotate + succinate  (cytoplasm)
   Genes: YALI1_D23995g

42. orotate phosphoribosyltransferase, EC 2.4.2.10
   diphosphate + orotidine 5'-(dihydrogen phosphate) <=> PRPP + orotate + 2 H+_p+1  (cytoplasm)
   Genes: COBRAProtein546

43. pyrimidine-specific carbamoyl-phosphate synthase/aspartate carbamoyltransferase (channelled), EC 2.1.3.2, 3.5.1.2, 6.3.4.16, 6.3.5.5
   H+_p+1 + H2O + L-glutamine + 2 ATP + bicarbonate + L-aspartate => 2 phosphate + L-glutamate + 2 ADP + N-carbamoyl-L-aspartate  (cytoplasm)
   Genes: COBRAProtein183

44. cytosine deaminase, EC 3.5.4.1
   H+_p+1 + H2O + cytosine => ammonium + uracil  (cytoplasm)
   Genes: YALI1_F29751g

45. deoxycytidine deaminase, EC 3.5.4.5
   H+_p+1 + H2O + deoxycytidine => ammonium + 2'-deoxyuridine  (cytoplasm)
   Genes: YALI1_D21023g

46. orotidine-5'-phosphate decarboxylase, EC 4.1.1.23
   3 H+_p+1 + orotidine 5'-(dihydrogen phosphate) => carbon dioxide + UMP  (cytoplasm)
   Genes: URA3

47. thioredoxin reductase (NADPH), EC 1.8.1.9
   H+_p+1 + NADPH + TRX1-disulphide => NADP(+)_C21H28N7O17P3 + TRX1  (cytoplasm)
   Genes: COBRAProtein640 and YALI1_F02309g

48. ribonucleoside-triphosphate reductase (CTP), EC 1.17.4.2
   CTP + TRX1 => H2O + dCTP + TRX1-disulphide  (cytoplasm)
   Genes: YALI1_F02309g

49. ribonucleoside-triphosphate reductase (UTP), EC 1.17.4.2
   UTP + TRX1 => H2O + dUTP + TRX1-disulphide  (cytoplasm)
   Genes: YALI1_F02309g

50. ribonucleotide reductase, EC 1.17.4.1
   CDP + TRX1 => H2O + TRX1-disulphide + dCDP  (cytoplasm)
   Genes: YALI1_D04261g or YALI1_F39330g or YALI1_B05072g

51. ribonucleotide reductase, EC 1.17.4.1
   UDP + TRX1 => H2O + TRX1-disulphide + dUDP  (cytoplasm)
   Genes: YALI1_F39330g or (YALI1_B05072g and YALI1_F02309g)

52. nucleoside diphosphatase, EC 3.6.1.5
   UDP + H2O => phosphate + UMP  (cytoplasm)
   Genes: YALI1_C27061g

53. nucleoside-diphosphate kinase (ATP:UDP), EC 2.7.4.6
   UDP + ATP <=> ADP + UTP  (cytoplasm)
   Genes: YALI1_F12874g

54. CTP synthase (glutamine), EC 6.3.4.2
   H2O + L-glutamine + ATP + UTP => phosphate + L-glutamate + ADP + CTP  (cytoplasm)
   Genes: YALI1_B07366g

55. nucleoside diphosphate kinase, EC 2.7.4.6
   ATP + CDP <=> ADP + CTP  (cytoplasm)
   Genes: YALI1_F12874g

56. nucleoside triphosphatase, EC 3.6.1.5
   H2O + CTP => phosphate + CDP  (cytoplasm)
   Genes: YALI1_C27061g

57. nucleoside diphosphatase, EC 3.6.1.5
   H2O + CDP => phosphate + CMP  (cytoplasm)
   Genes: YALI1_C27061g

58. cytidylate kinase (CMP), EC 2.7.4.14, 2.7.4.25
   CMP + ATP <=> ADP + CDP  (cytoplasm)
   Genes: YALI1_F12969g

59. CTP synthase (NH3), EC 6.3.4.2
   ammonium + ATP + UTP => 2 H+_p+1 + phosphate + ADP + CTP  (cytoplasm)
   Genes: YALI1_B07366g

60. nucleoside triphosphatase, EC 3.6.1.5
   H2O + UTP => UDP + phosphate  (cytoplasm)
   Genes: YALI1_C27061g

61. Uridine triphosphate pyrophosphohydrolase, EC 3.6.1.19, 3.6.1.66
   H2O + UTP => UMP + diphosphate  (cytoplasm)
   Genes: COBRAProtein966

62. thioredoxin reductase (NADPH), EC 1.8.1.9, 1.8.1.7
   H+_p+1 + NADPH + TRX1-disulphide => NADP(+)_C21H28N7O17P3 + TRX1  (mitochondria)
   Genes: (YALI1_E27791g and COBRAProtein640) or (COBRAProtein374 and YALI1_F02309g)

63. 5'-nucleotidase (dCMP), EC 3.1.3.5, 3.1.3.-, 3.1.3.2, 3.1.3.89
   H2O + dCMP => phosphate + deoxycytidine  (cytoplasm)
   Genes: YALI1_F34187g

64. ribonucleotide reductase, EC 1.17.4.1
   TRX1 [nucleus] + UDP [nucleus] => H2O [cytoplasm] + TRX1-disulphide [nucleus] + dUDP [nucleus]
   Genes: YALI1_F39330g or (YALI1_B05072g and YALI1_F02309g)